AGORA2 Aeromonas hydrophila ML09 119: Xenobiotics metabolism
Organism: Aeromonas hydrophila ML09 119
37 reactions and 41 genes.

1. alcophosphamide:NAD+ oxidoreductase
   Aldophosphamide + H+ + NADH ⇌ Alcophosphamide + NAD+  (cytosol)
   Genes: AHML_RS13885 or AHML_RS08160 or WP_043118824.1 or AHML_RS08385

2. benzene-1,4-dicarboxylate, NADH:oxygen oxidoreductase
   1,4-Benzenedicarboxylic acid + H+ + NADH + O2 → (3S,4R)-3,4-Dihydroxycyclohexa-1,5-diene-1,4-dicarboxylate + NAD+  (cytosol)
   Genes: WP_016349414.1

3. 2-carboxybenzaldehyde dehydrogenase
   H2O + NAD+ + o-Formylbenzoic acid ⇌ 2 H+ + NADH + Phthalate  (cytosol)
   Genes: AHML_RS14215 or WP_016350519.1 or WP_016351142.1 or AHML_RS10520

4. Cyclohexylamine:oxygen oxidoreductase (deaminating)
   Cyclohexylamine + H2O + O2 → Cyclohexanone + Hydrogen peroxide + Ammonium  (cytosol)
   Genes: AHML_RS04085 or WP_011704743.1

5. cyclohexane-1,2-dione acylhydrolase (decyclizing)
   6-Oxohexanoate + H+ ⇌ Cyclohexan-1,2-dione + H2O  (cytosol)
   Genes: AHML_RS14105

6. Cyanohydrin benzaldehyde-lyase
   Cyanohydrin ⇌ hydrogen cyanide + Ketone  (cytosol)
   Genes: WP_016349100.1

7. cyclic-imide amidohydrolase (decyclicizing)
   H2O + 2,5-Pyrroledione ⇌ H+ + Maleamate  (cytosol)
   Genes: WP_016350808.1

8. cis-2-Chloro-4-carboxymethylenebut-2-en-1,4-olide cis-trans-isomerase
   cis-2-Chlorodienelactone ⇌ trans-2-Chlorodienelactone  (cytosol)
   Genes: AHML_RS11810 or WP_043119137.1 or AHML_RS14100

9. cis-3-Chloro-2-propene-1-ol:NAD+ oxidoreductase
   cis-3-Chloro-2-propene-1-ol + NAD+ ⇌ cis-3-Chloroallyl aldehyde + H+ + NADH  (cytosol)
   Genes: AHML_RS08385 or WP_043118824.1 or AHML_RS08160 or AHML_RS13885

10. Dichloromethane chloride-lyase (chloride-hydrolysing)
   Dichloromethane + H2O ⇌ 2 Hydrochloric Acid + formaldehyde  (cytosol)
   Genes: AHML_RS10920 or AHML_RS02465 or WP_043119445.1 or WP_016350590.1 or WP_016349246.1 or AHML_RS20120 or AHML_RS05080

11. formaldehyde:NAD+ oxidoreductase (mycothiol-formylating)
   formaldehyde + Mycothiol + NAD+ ⇌ H+ + NADH + S-Formylmycothiol  (cytosol)
   Genes: AHML_RS10520 or AHML_RS14215 or WP_016350519.1 or WP_016351142.1

12. 5,6-dihydro-5-fluorouracil amidohydrolase
   5,6-Dihydro-5-fluorouracil + H2O ⇌ alpha-Fluoro-beta-ureidopropionic acid + H+  (cytosol)
   Genes: AHML_RS16815

13. 5-deoxy-5-fluorocytidine aminohydrolase
   5-Deoxy-5-fluorocytidine + H2O + H+ ⇌ 5-Deoxy-5-fluorouridine + Ammonium  (cytosol)
   Genes: AHML_RS10060

14. 9,10-Epoxyoctadecatrienoate hydrolase
   (10E,12Z,15Z)-(9S)-9-Hydroperoxyoctadeca-10,12,15-trienoic acid ⇌ 9,10-Epoxyoctadecatrienoic acid + H2O  (cytosol)
   Genes: WP_005300093.1

15. ATP:5-fluorodeoxyuridine 5-phosphotransferase
   5-Fluorodeoxyuridine + ATP ⇌ 5-Fluorodeoxyuridine monophosphate + ADP  (cytosol)
   Genes: WP_016351909.1

16. ATP:5-fluorouridine 5-phosphotransferase
   5-Fluorouridine + ATP ⇌ 5-Fluorouridine monophosphate + ADP  (cytosol)
   Genes: AHML_RS07135 or WP_016350005.1

17. 5-fluorouridine monophosphate:diphosphate phospho-alpha-D-ribosyl-transferase
   5-Fluorouracil + H+ + 5-Phospho-alpha-D-ribose 1-diphosphate ⇌ 5-Fluorouridine monophosphate + Diphosphate  (cytosol)
   Genes: AHML_RS10145 or WP_016350461.1

18. ATP:guanidinoethyyl-methyl-phosphate phosphotransferase
   ATP + Guanidinoethyl methyl phosphate ⇌ ADP + H+ + N-Phosphoguanidinoethyl methyl phosphate  (cytosol)
   Genes: AHML_RS15210

19. Trichloroethanol:NAD+ Oxidoreductase, EC 1.1.1.1
   Chloral Hydrate + H+ + NADH → Trichloroethanol + H2O + NAD+  (cytosol)
   Genes: AHML_RS08160 or AHML_RS13885 or AHML_RS08385 or WP_043118824.1
   KEGG R07105

20. 4-Hydroxymethylsalicylaldehyde: NAD+ Oxidoreductase
   2-Hydroxy-4-hydroxymethyl-benzaldehyde + H2O + NAD+ ⇌ 4-Hydroxymethylsalicylate + 2 H+ + NADH  (cytosol)
   Genes: AHML_RS14215 or WP_016350519.1 or WP_016351142.1 or AHML_RS10520

21. 1-Hydroxy-2-naphthaldehyde: NAD+ Oxidoreductase
   1-Hydroxy-2-naphthaldehyde + H2O + NAD+ ⇌ 1-Hydroxy-2-naphthoate + 2 H+ + NADH  (cytosol)
   Genes: AHML_RS14215 or WP_016350519.1 or WP_016351142.1 or AHML_RS10520

22. 2-hydroxy-6-oxocyclohexane-1-carbonyl-CoA hydrolase (decyclizing)
   6-Oxo-2-hydroxycyclohexane-1-carboxyl-CoA + H2O ⇌ 3-Hydroxypimelyl-CoA + H+  (cytosol)
   Genes: AHML_RS01125 or WP_016349041.1

23. 4-hydroxy-5-phenyltetrahydro-1,3-oxazin-2-one:NAD+ oxidoreductase
   4-Hydroxy-5-phenyltetrahydro-1,3-oxazin-2-one + NAD+ ⇌ 5-Phenyl-1,3-oxazinane-2,4-dione + H+ + NADH  (cytosol)
   Genes: AHML_RS13885 or AHML_RS08160 or WP_043118824.1 or AHML_RS08385

24. 3-Isopropylbut-3-enoyl-CoA thioesterase
   3-Isopropylbut-3-enoyl-CoA + H2O ⇌ 3-Isopropylbut-3-enoic acid + CoA + 2 H+  (cytosol)
   Genes: AHML_RS01125 or WP_016349041.1

25. 2-Ketocyclohexane-1-carboxyl-CoA Hydrolase
   2-Oxocyclohexane-1-carbonyl-CoA + H2O ⇌ 2 H+ + Pimeloyl-CoA  (cytosol)
   Genes: WP_016349041.1 or AHML_RS01125

26. ATP:5-methyldeoxycytidine-5-phosphate phosphotransferase
   ATP + Deoxy-5-methylcytidylate ⇌ 5-Methyldeoxycytidine diphosphate + ADP  (cytosol)
   Genes: WP_011705095.1

27. 3-Methylsalicylaldehyde: NAD+ Oxidoreductase
   H2O + 2-Hydroxy-3-methylbenzaldehyde + NAD+ ⇌ 3-Methylsalicylate + 2 H+ + NADH  (cytosol)
   Genes: AHML_RS10520 or WP_016351142.1 or WP_016350519.1 or AHML_RS14215

28. 1-Naphthaldehyde: NAD+ Oxidoreductase
   1-Naphthaldehyde + H2O + NAD+ ⇌ alpha-Naphthoic acid + 2 H+ + NADH  (cytosol)
   Genes: WP_016351142.1 or WP_016350519.1 or AHML_RS14215 or AHML_RS10520

29. 2-Naphthaldehyde: NAD+ Oxidoreductase
   2-Naphthaldehyde + H2O + NAD+ ⇌ beta-Naphthoic acid + 2 H+ + NADH  (cytosol)
   Genes: AHML_RS10520 or AHML_RS14215 or WP_016350519.1 or WP_016351142.1

30. Penicillin hydrolase
   H2O + Penicillin ⇌ H+ + Penicilloic acid  (cytosol)
   Genes: AHML_RS16815

31. Penicillin G Hydrolase
   H2O + Penicillin G → Benzylpenicilloic acid + H+  (cytosol)
   Genes: AHML_RS16815

32. Paraoxon Hydrolase
   H2O + Paraoxon ⇌ 4-nitrophenolate + Diethylphosphoric acid + H+  (cytosol)
   Genes: AHML_RS10495 or WP_016350516.1

33. Parathion Hydrolase
   H2O + Parathion ⇌ 4-nitrophenolate + Diethylthiophosphoric acid + H+  (cytosol)
   Genes: WP_016350516.1 or AHML_RS10495

34. 2-phenyl-1,3-propanediol monocarbamate:NAD+ oxidoreductase
   2-Phenyl-1,3-propanediol monocarbamate + NAD+ ⇌ 3-Carbamoyl-2-phenylpropionaldehyde + H+ + NADH  (cytosol)
   Genes: AHML_RS13885 or AHML_RS08160 or WP_043118824.1 or AHML_RS08385

35. trans-3-Chloro-2-propene-1-ol:NAD+ oxidoreductase
   NAD+ + trans-3-Chloro-2-propene-1-ol ⇌ H+ + NADH + trans-3-Chloroallyl aldehyde  (cytosol)
   Genes: AHML_RS08385 or WP_043118824.1 or AHML_RS08160 or AHML_RS13885

36. 6-thioinosine 5-monophosphate:NAD+ oxidoreductase
   6-Thioinosine 5-monophosphate + H2O + NAD+ ⇌ 6-Thioxanthine 5-monophosphate + H+ + NADH  (cytosol)
   Genes: WP_011705859.1

37. ATP:viomycin O-phosphotransferase
   ATP + Viomycin ⇌ ADP + H+ + O-Phosphoviomycin  (cytosol)
   Genes: AHML_RS14490 or WP_016351193.1